Methane metabolism in Bacillus atrophaeus Detrick 1
Subsystem of AGORA2 Bacillus atrophaeus Detrick 1, a genome-scale metabolic model of Bacillus atrophaeus Detrick 1, version 2.01. It holds 6 reactions and 9 genes.

reaction | equation | compartment | EC | gene rule | PMID
AB6P3HXLL: D-arabino-3-Hexulose 6-phosphate formaldehyde-lyase | formaldehyde + D-ribulose 5-phosphate(2-) <-> D-arabino-6-Phospho-hex-3-ulose | cytosol | 4.1.2.43 | BATRDET1_RS01695 | -
6P3HXI: 6-phospho-3-hexuloisomerase | D-arabino-6-Phospho-hex-3-ulose <-> D-Fructose 6-phosphate | cytosol | 5.3.1.27 | BATRDET1_RS01700 or WP_003328038.1 | -
FALDGAT: alpha,beta-Dihydroxyethyl-TPP:formaldehyde glycolaldehydetransferase | alpha,beta-Dihydroxyethyl-ThDP + formaldehyde <-> glycerone + H+ + Thiamine diphosphate | cytosol | - | dxs | -
X5PGAT: D-Xylulose-5-phosphate:formaldehyde glycolaldehydetransferase | formaldehyde + D-xylulose 5-phosphate(2-) <-> glycerone + Glyceraldehyde 3-phosphate | cytosol | - | dxs | -
PSLACL: (2R)-O-phospho-3-sulfolactate sulfo-lyase | (2R)-O-phospho-3-sulfolactic acid <-> H+ + Phosphoenolpyruvate + Sulfite | cytosol | 4.4.1.19 | BATRDET1_RS05115 or WP_003327639.1 | -
SHMGTyOX: S-(hydroxymethyl)glutathione:NADP+ oxidoreductase | S-(hydroxymethyl)glutathione(1-) + NADP+ <-> S-formylglutathionate(1-) + H+ + NADPH | cytosol | 1.1.1.284 | WP_003328067.1 or BATRDET1_RS18205 or WP_013390446.1 | -